De Novo Triacylglycerol Biosynthesis TG(20:0/14:0/i-19:0) (SMP0105425, PW106466)

Organism: Rattus norvegicus
Category: Metabolic

Description:
A triglyceride (TG, triacylglycerol, TAG, or triacylglyceride) is an ester derived from glycerol and three fatty acids. Triglycerides are the main constituents of body fat in humans and other animals, as well as vegetable fat. They are also present in the blood to enable the bidirectional transference of adipose fat and blood glucose from the liver, and are a major component of human skin oils (Wikipedia). De novo biosynthesis of triglycerides is also known as the phosphatidic acid pathway, and it is mainly associated with the liver and adipose tissue. All membrane-localized enzymes are coloured dark green in the image. First, dihydroxyacetone phosphate (or glycerone phosphate) from glycolysis is used by the cytosolic enzyme glycerol-3-phosphate dehydrogenase [NAD(+)] to synthesize sn-glycerol 3-phosphate. Second, the mitochondrial outer membrane enzyme glycerol-3-phosphate acyltransferase esterifies an acyl-group to the sn-1 position of sn-glycerol 3-phosphate to form 1-acyl-sn-glycerol 3-phosphate (lysophosphatidic acid or LPA). The next three steps are localized to the endoplasmic reticulum membrane. The enzyme 1-acyl-sn-glycerol-3-phosphate acyltransferase converts LPA into phosphatidic acid (1,2-diacyl-sn-glycerol 3-phosphate) by esterifying an acyl-group to the sn-2 position of the glycerol backbone. Next, magnesium-dependent phosphatidate phosphatase catalyzes the conversion of phosphatidic acid into diacylglycerol. Last, the enzyme diacylglycerol O-acyltransferase synthesizes triacylglycerol from diacylglycerol and a fatty acyl-CoA.

Reactions:
1. NADH + Dihydroxyacetone phosphate + Hydrogen Ion => NAD + Glycerol 3-phosphate; catalysed by Glycerol-3-phosphate dehydrogenase [NAD(+)], cytoplasmic (Gpd1l)
2. Eicosanoyl-CoA + Glycerol 3-phosphate => Coenzyme A + LPA(20:0/0:0); catalysed by Glycerol-3-phosphate acyltransferase 2, mitochondrial (Gpat2)
3. Transport: LPA(20:0/0:0) [Mitochondrial Outer Membrane] => LPA(20:0/0:0) [Endoplasmic Reticulum Membrane]
4. LPA(20:0/0:0) + Tetradecanoyl-CoA => Coenzyme A + PA(20:0/14:0); catalysed by 1-acylglycerol-3-phosphate O-acyltransferase 1
5. Water + PA(20:0/14:0) => DG(20:0/14:0/0:0) + Phosphate; catalysed by Lipin 2
6. DG(20:0/14:0/0:0) + Isononadecanoyl-CoA => Coenzyme A + TG(20:0/14:0/i-19:0); catalysed by Diacylglycerol O-acyltransferase (Dgat1)

Linked pathways:
Glycolysis via Dihydroxyacetone phosphate

Proteins:
Glycerol-3-phosphate dehydrogenase [NAD(+)] (Gpd1l, D3ZAP9); Glycerol-3-phosphate acyltransferase 2, mitochondrial (Gpat2, D3ZI76); 1-acylglycerol-3-phosphate O-acyltransferase 1; Lipin 2; Diacylglycerol O-acyltransferase 1 (Dgat1, Q9ERM3)

Metabolites:
Coenzyme A; DG(20:0/14:0/0:0); Dihydroxyacetone phosphate; Eicosanoyl-CoA; Glycerol 3-phosphate; Hydrogen Ion; Isononadecanoyl-CoA; LPA(20:0/0:0); NAD; NADH; PA(20:0/14:0); Phosphate; TG(20:0/14:0/i-19:0); Tetradecanoyl-CoA; Water